One subsystem of 997890.6 (emmamglass/PATHGENN), a genome-scale metabolic model of Bacteroides uniformis CL03T12C37: 14 reactions and 12 genes.
The model file names no subsystems; reactions are grouped by the subsystem or pathway that their identifiers have in BiGG, VMH, KEGG or MetaCyc, so a group may be only a fragment of its pathway.
The model names genes by KEGG entries, such as bur:Bcep18194_B2855. These are probably homologs, not this organism's own genes.

1. PYRIDOXINE-4-DEHYDROGENASE-RXN, EC 1.1.1.65
   Pyridoxol + NADP <=> Pyridoxal + NADPH + H+  (cytosol)
   Genes: bur:Bcep18194_B2855

2. Rxnbwi-11.D, EC 2.7.1.35
   ATP + Pyridoxal <=> ADP + Pyridoxal phosphate + H+  (cytosol)
   Genes: bun:Bun01g_19720

3. 4-phospho-D-erythronate:NAD+ 2-oxidoreductase, EC 1.1.1.290
   4-Phosphoerythronate + NAD <=> 2-Oxo-3-hydroxy-4-phosphobutanoate + NADH + H+  (cytosol)
   Genes: bun:Bun01g_09740

4. O-Phospho-4-hydroxy-L-threonine:2-oxoglutarate aminotransferase, EC 2.6.1.52
   4-(Phosphonooxy)-threonine + 2-Oxoglutarate <=> L-Glutamate + 2-Oxo-3-hydroxy-4-phosphobutanoate  (cytosol)
   Genes: bun:Bun01g_23690

5. Pyridoxine:oxygen oxidoreductase (deaminating), EC 1.1.3.12, 1.4.3.5
   O2 + Pyridoxol => H2O2 + Pyridoxal  (cytosol)
   Genes: elim:B2M23_17340 or elm:ELI_2115 or bun:Bun01g_23430

6. Pyridoxamine:oxygen oxidoreductase (deaminating), EC 1.4.3.5
   PM + H2O + O2 => NH3 + H2O2 + Pyridoxal  (cytosol)
   Genes: elim:B2M23_17340 or elm:ELI_2115 or bun:Bun01g_23430

7. NAD-dependent threonine 4-phosphate dehydrogenase, EC 1.1.1.262
   4-(Phosphonooxy)-threonine + NAD <=> 2-Amino-3-oxo-4-phosphonooxybutyrate + NADH + H+  (cytosol)
   Genes: bis:DXK01_011550 or rhj:HZY79_12550

8. rxn05116
   H+ + 2-Amino-3-oxo-4-phosphonooxybutyrate => CO2 + 3-Amino-2-oxopropyl phosphate  (cytosol)
   Genes: bis:DXK01_011550 or rhj:HZY79_12550

9. pyridoxine 5'-phosphate synthase, EC 2.6.99.2
   3-Amino-2-oxopropyl phosphate + 1-deoxy-D-xylulose5-phosphate => Pyridoxine phosphate + 2 H2O + Phosphate + H+  (cytosol)
   Genes: tav:G4V39_10210 or bun:Bun01g_00990

10. 1.4.3.5 (Plastidal)
   O2 + Pyridoxine phosphate => Pyridoxal phosphate + H2O2  (cytosol)
   Genes: elim:B2M23_17340 or elm:ELI_2115 or bun:Bun01g_23430

11. 2.7.1.35 (Plastidal), EC 2.7.1.-
   ATP + Pyridoxol <=> ADP + H+ + Pyridoxine phosphate  (cytosol)
   Genes: bun:Bun01g_19720

12. O-Phospho-4-hydroxy-L-threonine phospho-lyase (adding water), EC 4.2.3.1
   H2O + 4-(Phosphonooxy)-threonine => 4-Hydroxy-L-threonine + Phosphate  (cytosol)
   Genes: bun:Bun01g_13650

13. 2.7.1.35 (Plastidal)
   ATP + PM <=> ADP + H+ + Pyridoxamine phosphate  (cytosol)
   Genes: bun:Bun01g_19720

14. 1.4.3.5 (Plastidal)
   Pyridoxamine phosphate + H2O + O2 => NH3 + Pyridoxal phosphate + H2O2  (cytosol)
   Genes: elim:B2M23_17340 or elm:ELI_2115 or bun:Bun01g_23430

Genes: bur:Bcep18194_B2855, tav:G4V39_10210, bun:Bun01g_00990, bun:Bun01g_09740, elim:B2M23_17340, elm:ELI_2115, bun:Bun01g_23430, bis:DXK01_011550, rhj:HZY79_12550, bun:Bun01g_23690, bun:Bun01g_13650, bun:Bun01g_19720

Subsystem: Vitamin B6 metabolism